MAGs_co_1157 (ParkinsonLab/ChickenGIT_modeling): pyruvate fermentation to propanoate I
Organism: an organism or community that the file does not name
7 reactions and 2 genes.

- Pyruvate + D-methylmalonyl-CoA <=> Oxaloacetate + Propionyl-CoA in the cytosol. (S)-2-Methyl-3-oxopropanoyl-CoA:pyruvate carboxyltransferase (EC 2.1.3.1), encoded by MAGs_co_1157_fna2_22834_21098.
- Fumarate + Menaquinol 8 => Succinate + Menaquinone 8 in the cytosol. fumarate reductase (EC 1.3.5.1), encoded by MAGs_co_1157_fna2_53408_54991.
- Succinate + Ubiquinone-8 => Fumarate + Ubiquinol-8 in the cytosol. fumarate reductase complex (i.e. FRD, involved in anaerobic respiration, repressed in aerobic respiration) (EC 1.3.5.1), encoded by MAGs_co_1157_fna2_53408_54991.
- Fumarate + 2-Demethylmenaquinol 8 => Succinate + 2-Demethylmenaquinone 8 in the cytosol. fumarate reductase (EC 1.3.5.1), encoded by MAGs_co_1157_fna2_53408_54991.
- Succinate + Ubiquinone-6 => Fumarate + Ubiquinol-6 in the cytosol. Succinic dehydrogenase (EC 1.3.5.1), encoded by MAGs_co_1157_fna2_53408_54991.
- Fumarate [cytosol] + mql7 [extracellular space] <=> Succinate [cytosol] + Menaquinone 7 [extracellular space]. succinate dehydrogenase (menaquinol 7:0 proton) (EC 1.3.5.1), encoded by MAGs_co_1157_fna2_53408_54991.
- Fumarate [cytosol] + methymenaquinol 7 [extracellular space] => Succinate [cytosol] + methylmenaquinone 7 [extracellular space]. succinate dehydrogenase (methylmenaquinol 7: 0proton) (EC 1.3.5.1), encoded by MAGs_co_1157_fna2_53408_54991.